De Novo Triacylglycerol Biosynthesis TG(20:1(11Z)/22:2(13Z,16Z)/22:2(13Z,16Z)) (SMP0067696, PW068706)

Organism: Mus musculus
Category: Metabolic

Summary
A triglyceride (TG, triacylglycerol, TAG, or triacylglyceride) is an ester derived from glycerol and three fatty acids. Triglycerides are the main constituents of body fat in humans and other animals, as well as vegetable fat. They are also present in the blood to enable the bidirectional transference of adipose fat and blood glucose from the liver, and are a major component of human skin oils (Wikipedia). De novo biosynthesis of triglycerides is also known as the phosphatidic acid pathway, and it is mainly associated with the liver and adipose tissue. All membrane-localized enzymes are coloured dark green in the image. First, dihydroxyacetone phosphate (or glycerone phosphate) from glycolysis is used by the cytosolic enzyme glycerol-3-phosphate dehydrogenase [NAD(+)] to synthesize sn-glycerol 3-phosphate. Second, the mitochondrial outer membrane enzyme glycerol-3-phosphate acyltransferase esterifies an acyl-group to the sn-1 position of sn-glycerol 3-phosphate to form 1-acyl-sn-glycerol 3-phosphate (lysophosphatidic acid or LPA). The next three steps are localized to the endoplasmic reticulum membrane. The enzyme 1-acyl-sn-glycerol-3-phosphate acyltransferase converts LPA into phosphatidic acid (1,2-diacyl-sn-glycerol 3-phosphate) by esterifying an acyl-group to the sn-2 position of the glycerol backbone. Next, magnesium-dependent phosphatidate phosphatase catalyzes the conversion of phosphatidic acid into diacylglycerol. Last, the enzyme diacylglycerol O-acyltransferase synthesizes triacylglycerol from diacylglycerol and a fatty acyl-CoA.

Steps
1. NADH + Dihydroxyacetone phosphate + Hydrogen Ion => NAD + Glycerol 3-phosphate; catalysed by Glycerol-3-phosphate dehydrogenase [NAD(+)], cytoplasmic (Gpd1)
2. Gondoyl-CoA + Glycerol 3-phosphate => Coenzyme A + LPA(20:1(11Z)/0:0); catalysed by Glycerol-3-phosphate acyltransferase 1, mitochondrial (Gpam)
3. Transport: LPA(20:1(11Z)/0:0) [Mitochondrial Outer Membrane] => LPA(20:1(11Z)/0:0) [Endoplasmic Reticulum Membrane]
4. LPA(20:1(11Z)/0:0) + Docosadienoyl-CoA => Coenzyme A + PA(20:1(11Z)/22:2(13Z,16Z)); catalysed by 1-acyl-sn-glycerol-3-phosphate acyltransferase beta (Agpat2)
5. PA(20:1(11Z)/22:2(13Z,16Z)) + Water => DG(20:1(11Z)/22:2(13Z,16Z)/0:0) + Phosphate; catalysed by Phosphatidate phosphatase LPIN1 (Lpin1)
6. DG(20:1(11Z)/22:2(13Z,16Z)/0:0) + Docosadienoyl-CoA => TG(20:1(11Z)/22:2(13Z,16Z)/22:2(13Z,16Z)) + Coenzyme A; catalysed by Diacylglycerol O-acyltransferase 1 (Dgat1)

Linked pathways
Glycolysis via Dihydroxyacetone phosphate

Proteins
Diacylglycerol O-acyltransferase 1 (Dgat1, Q9Z2A7); Glycerol-3-phosphate acyltransferase 1, mitochondrial (Gpam, Q61586); Phosphatidate phosphatase LPIN1 (Lpin1, Q91ZP3); 1-acyl-sn-glycerol-3-phosphate acyltransferase beta (Agpat2, Q8K3K7); Glycerol-3-phosphate dehydrogenase [NAD(+)], cytoplasmic (Gpd1, P13707)

Metabolites
Coenzyme A; DG(20:1(11Z)/22:2(13Z,16Z)/0:0); Dihydroxyacetone phosphate; Docosadienoyl-CoA; Glycerol 3-phosphate; Gondoyl-CoA; Hydrogen Ion; LPA(20:1(11Z)/0:0); NAD; NADH; PA(20:1(11Z)/22:2(13Z,16Z)); Phosphate; TG(20:1(11Z)/22:2(13Z,16Z)/22:2(13Z,16Z)); Water